One subsystem of iJN746 (SBRG/bigg_models), a genome-scale metabolic model of Pseudomonas putida KT2440: 3 reactions and 4 genes.

reaction | equation | compartment | EC | gene rule | PMID
3-HYDROXYBUTYRATE-DEHYDROGENASE-RXN | (R)-3-Hydroxybutanoate + NAD+ <=> NADH + H+ + Acetoacetate | cytosol | 1.1.1.30 | PP_3073 | -
3-oxoacid CoA-transferase (Succinyl-CoA: acetoacetate) | Acetoacetate + Succinyl-CoA => Acetoacetyl-CoA + Succinate | cytosol | 2.8.3.5 | PP_3123 and PP_3122 | -
Hydroxymethylglutaryl-CoA lyase | Hydroxymethylglutaryl-CoA => Acetoacetate + Acetyl-CoA | cytosol | 4.1.3.4 | PP_3540 | -

Subsystem: Synthesis and degradation of Ketones Bodies